53346.53 (emmamglass/Bacterial_Pathogens_GENRE_Database): Peptidoglycan biosynthesis
Organism: Enterococcus mundtii
9 reactions and 18 genes.
The model file names no subsystems; reactions are grouped by the subsystem or pathway that their identifiers have in BiGG, VMH, KEGG or MetaCyc, so a group may be only a fragment of its pathway.
The model names genes by KEGG entries, such as emu:EMQU_1916. These are probably homologs, not this organism's own genes.

1. ATP:undecaprenol phosphotransferase, EC 2.7.1.66
   Undecaprenol + ATP → Undecaprenylphosphate + ADP + H+  (cytosol)
   Genes: emu:EMQU_1916

2. Udpmurac(Oyl-L-Ala-D-Gamma-Glu-L-Lys-D-Ala-D-Ala):Undecaprenyl-Phosphate Phospho-N-Acetylmuramoyl-Pentapeptide-Transferase, EC 2.7.8.13
   UDPMurAc(oyl-L-Ala-D-gamma-Glu-L-Lys-D-Ala-D-Ala) + Undecaprenylphosphate ⇌ MurAc(oyl-L-Ala-D-gamma-Glu-L-Lys-D-Ala-D-Ala)-diphospho- undecaprenol + UMP  (cytosol)
   Genes: emu:EMQU_0855

3. Udp-N-Acetylmuramoyl-L-Alanyl-Gamma-D-Glutamyl-Meso-2,6-Diaminopimeloyl-D-Alanyl-D-Alanine:Undecaprenyl-Phosphate Phospho-N-Acetylmuramoyl-Pentapeptide-Transferase, EC 2.7.8.13
   Undecaprenylphosphate + UDP-N-acetylmuramoyl-L-alanyl-D-glutamyl-6-carboxy-L-lysyl-D-alanyl- D-alanine ⇌ Undecaprenyl-diphospho-N-acetylmuramoyl-L-alanyl-D-glutamyl-meso-2-6-diaminopimeloyl-D-alanyl-D-alanine + UMP  (cytosol)
   Genes: emu:EMQU_0855

4. Udp-N-Acetyl-D-Glucosamine:Undecaprenyl-Diphospho-N-Acetylmuramoyl-L-Alanyl-Gamma-D-Glutamyl-Meso-2,6-Diaminopimeloyl-D-Alanyl-D-Alanine 4-Beta-N-Acetylglucosaminlytransferase, EC 2.4.1.227
   Undecaprenyl-diphospho-N-acetylmuramoyl-L-alanyl-D-glutamyl-meso-2-6-diaminopimeloyl-D-alanyl-D-alanine + UDP-N-acetylglucosamine ⇌ Undecaprenyl-diphospho-N-acetylmuramoyl--N-acetylglucosamine-L-ala-D-glu-meso-2-6-diaminopimeloyl-D-ala-D-ala + UDP  (cytosol)
   Genes: emu:EMQU_0857

5. Udp-N-Acetyl-D-Glucosamine:N-Acetyl-Alpha-D-Muramyl(Oyl-L-Ala-Gamma-D-Glu-L-Lys-D-Ala-D-Ala)-Diphosphoundecaprenol 4-Beta-N-Acetylglucosaminlytransferase, EC 2.4.1.227
   UDP-N-acetylglucosamine + MurAc(oyl-L-Ala-D-gamma-Glu-L-Lys-D-Ala-D-Ala)-diphospho- undecaprenol ⇌ Undecaprenyl-diphospho-N-acetylmuramoyl-(N-acetylglucosamine)-L-alanyl-gamma-D-glutamyl-L-lysyl-D-alanyl-D-alanine + UDP  (cytosol)
   Genes: emu:EMQU_0857

6. Udp-N-Acetylmuramoyl-L-Alanyl-D-Glutamate:L-Lysine Gamma-Ligase (Adp-Forming), EC 6.3.2.7
   UDP-N-acetylmuramoyl-L-alanyl-D-glutamate + ATP + L-Lysine → UDP-N-acetylmuramoyl-L-alanyl-D-glutamyl-L-lysine + ADP + Phosphate + H+  (cytosol)
   Genes: emu:EMQU_2676

7. Udp-N-Acetylmuramoyl-L-Alanyl-D-Glutamyl-L-Lysine:Alanyl-D-Alanine Ligase (Adp-Forming), EC 6.3.2.10
   ATP + Ala-Ala + UDP-N-acetylmuramoyl-L-alanyl-D-glutamyl-L-lysine ⇌ UDP-N-acetylmuramoyl-L-alanyl-D-glutamyl-L-lysyl-D-alanyl-D-alanine + ADP + Phosphate + H+  (cytosol)
   Genes: slac:SKTS_14590 or halk:CUU95_12670 or emu:EMQU_0936 or hmo:HM1_1592 or emu:EMQU_0206

8. Undecaprenyl-diphosphate phosphohydrolase, EC 3.6.1.27
   Bactoprenyl diphosphate + H2O → Phosphate + 2 H+ + Undecaprenylphosphate  (cytosol)
   Genes: emu:EMQU_1215 or got:AXE85_02955 or emu:EMQU_2685

9. [Poly-N-Acetyl-D-Glucosaminyl-(1->4)-(N-Acetyl-D-Muramoylpentapeptide)]-Diphosphoundecaprenol:[N-Acetyl-D-Glucosaminyl-(1->4)-N-Acetyl-D-Muramoylpentapeptide]-Diphosphoundecaprenol Polysaccharidetransferase, EC 2.4.1.129
   Bactoprenyl diphosphate → Undecaprenyl-diphospho-N-acetylmuramoyl--N-acetylglucosamine-L-ala-D-glu-meso-2-6-diaminopimeloyl-D-ala-D-ala  (cytosol)
   Genes: phar:NCTC13077_00827 or dol:Dole_0908 or cpy:Cphy_1337 or nja:NSJP_0442 or twh:TWT_776 or cthd:CDO33_14265

Genes: emu:EMQU_1916, emu:EMQU_2676, emu:EMQU_1215, got:AXE85_02955, emu:EMQU_2685, phar:NCTC13077_00827, dol:Dole_0908, cpy:Cphy_1337, nja:NSJP_0442, twh:TWT_776, cthd:CDO33_14265, slac:SKTS_14590, halk:CUU95_12670, emu:EMQU_0936, hmo:HM1_1592, emu:EMQU_0206, emu:EMQU_0855, emu:EMQU_0857